One subsystem of faecalibacterium_taiwanense (brovolia/bacmodel), a genome-scale metabolic model of Faecalibacterium taiwanense: 3 reactions and 2 genes.
The model file names no subsystems; reactions are grouped by the subsystem or pathway that their identifiers have in BiGG, VMH, KEGG or MetaCyc, so a group may be only a fragment of its pathway.

1. Thiamin phosphatase, EC 3.1.3.2
   H2O + Thiamin monophosphate => Phosphate + Thiamin  (cytosol)
   MetaNetX MNXR138861

2. Thiamine diphosphokinase, EC 2.7.6.2
   ATP + Thiamin => AMP + H+ + Thiamine diphosphate  (cytosol)
   Genes: DHCEFBOC_00766
   MetaNetX MNXR138867

3. Thiaminase, EC 3.5.99.2
   H2O + Thiamin => 4-Amino-5-hydroxymethyl-2-methylpyrimidine + 4-Methyl-5-(2-hydroxyethyl)-thiazole + H+  (cytosol)
   Genes: DHCEFBOC_01175
   MetaNetX MNXR138876

Subsystem: Thiamine metabolism